One subsystem of Lactobacillus crispatus strain UMNLC20 (Tjmoutinho/Lactobacillus), a genome-scale metabolic model of Lactobacillus crispatus: 7 reactions and 7 genes.
The model file names no subsystems; reactions are grouped by the subsystem or pathway that their identifiers have in BiGG, VMH, KEGG or MetaCyc, so a group may be only a fragment of its pathway.

1. D-sorbitol-6-phosphate:NAD 2-oxidoreductase, EC 1.1.1.140
   NAD + Sorbitol 6-phosphate <=> NADH + H+ + D-fructose-6-phosphate  (cytosol)
   Genes: 47770__SBML_DOTTSBML_DOT__peg_._2005 or 47770__SBML_DOTTSBML_DOT__peg_._2005

2. ATP:6-deoxy-L-galactose 1-phosphotransferase, EC 2.7.1.52
   ATP + L-Fucose <=> ADP + H+ + L-Fucose 1-phosphate  (cytosol)
   Genes: 47770__SBML_DOTTSBML_DOT__peg_._508

3. ATP:D-fructose 1-phosphotransferase, EC 2.7.1.3
   ATP + D-Fructose <=> ADP + H+ + D-fructose-1-phosphate  (cytosol)
   Genes: 47770__SBML_DOTTSBML_DOT__peg_._1679

4. ATP:D-fructose-1-phosphate 6-phosphotransferase, EC 2.7.1.56
   ATP + D-fructose-1-phosphate <=> ADP + H+ + D-fructose-1,6-bisphosphate  (cytosol)
   Genes: 47770__SBML_DOTTSBML_DOT__peg_._508 or 47770__SBML_DOTTSBML_DOT__peg_._1984

5. D-Fructose 1-phosphate D-glyceraldehyde-3-phosphate-lyase, EC 4.1.2.13
   D-fructose-1-phosphate <=> Glycerone-phosphate + D-Glyceraldehyde  (cytosol)
   Genes: 47770__SBML_DOTTSBML_DOT__peg_._1647

6. L-Rhamnulose-1-phosphate lactaldehyde-lyase, EC 4.1.2.19
   L-Rhamnulose 1-phosphate <=> Glycerone-phosphate + L-Lactaldehyde  (cytosol)
   Genes: 47770__SBML_DOTTSBML_DOT__peg_._1081

7. ATP:D-glyceraldehyde 3-phosphotransferase, EC 2.7.1.28
   ATP + D-Glyceraldehyde <=> ADP + H+ + Glyceraldehyde3-phosphate  (cytosol)
   Genes: 47770__SBML_DOTTSBML_DOT__peg_._809

Genes: 47770__SBML_DOTTSBML_DOT__peg_._809, 47770__SBML_DOTTSBML_DOT__peg_._508, 47770__SBML_DOTTSBML_DOT__peg_._1984, 47770__SBML_DOTTSBML_DOT__peg_._2005, 47770__SBML_DOTTSBML_DOT__peg_._1679, 47770__SBML_DOTTSBML_DOT__peg_._1647, 47770__SBML_DOTTSBML_DOT__peg_._1081

Subsystem: Fructose and mannose metabolism